Organism: actinobacillus succinogenes 130Z
Category: Metabolite Pathway / Metabolic
Propagated by homology from SMP0641429

Description:
Phospholipids are membrane components in E. coli. The major phospholipids of E. coli are phosphatidylethanolamine, phosphatidylglycerol, and cardiolipin. All phospholipids contain sn-glycerol-3-phosphate esterified with fatty acids at the sn-1 and sn-2 positions. The reaction starts from a glycerone phosphate (dihydroxyacetone phosphate) produced in glycolysis. The glycerone phosphate is transformed into an sn-glycerol 3-phosphate (glycerol 3 phosphate) by NADPH-driven glycerol-3-phosphate dehydrogenase. sn-Glycerol 3-phosphate is transformed to a 1-acyl-sn-glycerol 3-phosphate (lysophosphatidic acid). This can be achieved by an sn-glycerol-3-phosphate acyltransferase that interacts either with a long-chain acyl-CoA or with an acyl-[acp]. The 1-acyl-sn-glycerol 3-phosphate is transformed into a 1,2-diacyl-sn-glycerol 3-phosphate (phosphatidic acid) through a 1-acylglycerol-3-phosphate O-acyltransferase. This compound is then converted into a CPD-diacylglycerol through a CTP phosphatidate cytididyltransferase. CPD-diacylglycerol can be transformed either into an L-1-phosphatidylserine or an L-1-phosphatidylglycerol-phosphate through a phosphatidylserine synthase or a phosphatidylglycerophosphate synthase, respectively. The L-1-phosphatidylserine transforms into L-1-phosphatidylethanolamine through a phosphatidylserine decarboxylase. On the other hand, L-1-phosphatidylglycerol-phosphate gets transformed into an L-1-phosphatidyl-glycerol through a phosphatidylglycerophosphatase. These 2 products combine to produce a cardiolipin and an ethanolamine. The L-1 phosphatidyl-glycerol can also interact with cardiolipin synthase resulting in a glycerol and a cardiolipin.

Pathway: Cardiolipin Biosynthesis CL(16:0/16:1(9Z)/16:1(9Z)/14:0) (SMP0672155)